One subsystem of procyoni_protein (tomstoten/bionetwork_project), a genome-scale metabolic model of an organism or community that the file does not name: 8 reactions and 11 genes.
The model file names no subsystems; reactions are grouped by the subsystem or pathway that their identifiers have in BiGG, VMH, KEGG or MetaCyc, so a group may be only a fragment of its pathway.
The model names genes by KEGG entries, such as mev:Metev_1354. These are probably homologs, not this organism's own genes.

reaction | equation | compartment | EC | gene rule | PMID
Homoserine O-Succinyltransferase | Succinyl-CoA + L-Homoserine => O-Succinyl-L-homoserine + CoA | cytosol | 2.3.1.46 | mev:Metev_1354 | -
Acetyl-CoA:L-homoserine O-acetyltransferase | Acetyl-CoA + L-Homoserine => O-Acetyl-L-homoserine + CoA | cytosol | 2.3.1.31 | mev:Metev_1354 | -
2-keto-4-methylthiobutyrate transamination | 4-methylthio 2-oxobutyrate + L-Glutamate <=> L-Methionine + 2-Oxoglutarate | cytosol | 2.6.1.5, 2.6.1.57 | mdv:C5Q96_00430 | -
Methionine Adenosyltransferase | H2O + ATP + L-Methionine => Phosphate + PPi + S-Adenosyl-L-methionine + H+ | cytosol | 2.5.1.6 | mco:MCJ_003760 | -
DNA (cytosine-5-)-methyltransferase | DNA cytosine + S-Adenosyl-L-methionine <=> DNA 5-methylcytosine + S-Adenosyl-homocysteine + H+ | cytosol | 2.1.1.37 | sanc:SANR_1063 or mcom:NCTC10178_00353 or lyb:C3943_21740 or mgly:NCTC10194_00742 or mbh:MMB_0688 or epo:Epro_1098 | -
S-Adenosyl-L-homocysteine homocysteinylribohydrolase | H2O + S-Adenosyl-homocysteine <=> S-Ribosylhomocysteine + Adenine | cytosol | 3.2.2.9 | mfq:MYF_01065 | -
5'-methylthioadenosine nucleosidase | 5-Methylthioadenosine + H2O <=> 5-Methylthio-D-ribose + Adenine | cytosol | 3.2.2.16, 3.2.2.9 | mfq:MYF_01065 | -
3-Mercaptolactate:NAD+ oxidoreductase | 3-Mercaptolactate + NAD <=> Mercaptopyruvate + NADH + H+ | cytosol | 1.1.1.27 | mhs:MOS_487 | -

Genes: mev:Metev_1354, mdv:C5Q96_00430, sanc:SANR_1063, mcom:NCTC10178_00353, lyb:C3943_21740, mgly:NCTC10194_00742, mbh:MMB_0688, epo:Epro_1098, mco:MCJ_003760, mhs:MOS_487, mfq:MYF_01065

Subsystem: Cysteine and methionine metabolism